MetaCyc:adenosine ribonucleotides de novo biosynthesis in Arabidopsis thaliana
Subsystem of Model Exported from COBRA Toolbox (emilpaulitz/PCM), a genome-scale metabolic model of Arabidopsis thaliana. It holds 3 reactions and 7 genes.

1. IMP_L-Aspartate ligase (IMPAL_h), EC 6.3.4.4
   Guanosine triphosphate + Aspartate + Inosine 5-Monophosphate -> Orthophosphate + Guanosine diphosphate + 2 H+, proton + adenylo-succinate  (chloroplast)
   Genes: LOC101253148 or lcl_NC_015439.3_prot_XP_004232388.1_2779 or lcl_NC_015447.3_prot_XP_004249273.1_1837 or lcl_NC_015447.3_prot_XP_010312134.1_1838 or lcl_NC_015447.3_prot_XP_010312135.1_1839
   Rhea 15753, 15754; KEGG R01135; MetaNetX MNXR192666

2. N6-(1,2-dicarboxyethyl)AMP AMP-lyase (fumarate-forming) (R01083), EC 4.3.2.2
   adenylo-succinate -> Adenosine 5-monophosphate + Fumarate  (chloroplast)
   Rhea 16853, 16854; KEGG R01083; MetaNetX MNXR190613

3. ATP:AMP phosphotransferase (R00127), EC 2.7.4.3
   Adenosine 5-triphosphate + Adenosine 5-monophosphate <-> 2 Adenosine 5-diphosphate  (chloroplast)
   Genes: LOC101248270 or LOC101261649
   Rhea 12973, 12974; KEGG R00127; MetaNetX MNXR95450